Citric acid cycle in Enterococcus faecalis Ned10
Subsystem of AGORA2 Enterococcus faecalis Ned10, a genome-scale metabolic model of Enterococcus faecalis Ned10, version 2.01. It holds 4 reactions and 6 genes.

reaction | equation | compartment | EC | gene rule | PMID
CITL: Citrate Lyase | Citrate => Acetate + Oxaloacetate | cytosol | 4.1.3.6 | UM7_RS03855 or UM7_RS03850 or UM7_RS03860 | -
MDH: Malate Dehydrogenase | L-malate + NAD+ <=> H+ + NADH + Oxaloacetate | cytosol | 1.1.1.299, 1.1.1.37 | 1158657.3.270_38.peg or 1158657.3.598_38.peg | -
FRD7: fumarate reductase | Fumarate + Ubiquinol-8 => Ubiquinone-8 + Succinate | cytosol | 1.3.99.1 | - | -
SUCD1: succinate dehydrogenase | FAD + Succinate <=> FADH2 + Fumarate | cytosol | 1.3.5.2 | UM7_RS15295 | -